One subsystem of Gut microbiome atlas model msp_0792, a genome-scale metabolic model of Clostridium perfringens (metagenomic species pangenome msp_0792): 5 reactions.
The model file names no subsystems; reactions are grouped by the subsystem or pathway that their identifiers have in BiGG, VMH, KEGG or MetaCyc, so a group may be only a fragment of its pathway.

reaction | equation | compartment | EC | gene rule | PMID
aldophosphamide:glutathione R-transferase | GSH + Aldophosphamide ⇌ H2O + 4-Glutathionyl cyclophosphamide | cytosol | 2.5.1.18 | - | -
didemethylcitalopram:oxygen | H2O + O2 + Didemethylcitalopram → NH3 + H2O2 + Citalopram aldehyde | cytosol | 1.4.3.4 | - | -
Monoethylglycinexylidide amidohydrolase | H2O + Monoethylglycinexylidide ⇌ H+ + 2,6-DMA + N-Ethylglycine | cytosol | 3.1.1.1 | - | -
Citalopram:oxygen oxidoreductase(deaminating)(flavin-containing) | H2O + O2 + Citalopram → H2O2 + (CH3)2NH + Citalopram aldehyde | cytosol | 1.4.3.4 | - | -
Demethylcitalopram:oxygen | H2O + O2 + Demethylcitalopram → H2O2 + Methanamine + Citalopram aldehyde | cytosol | 1.4.3.4 | - | -

Subsystem: Drug metabolism - cytochrome P450